ecModel_batch (SysBioChalmers/EnzymeConstrained_humanModels): Ether lipid metabolism
Organism: Homo sapiens
51 reactions and 25 genes.

- 2 H+ + 2 NADPH + palmitoyl-CoA → pmet_HMR_0703 in the peroxisome. (arm), encoded by FAR2 or FAR1.
- pmet_HMR_0703 [peroxisome] + 1.292e-06 prot_Q96K12 [extracellular] → CoA [peroxisome] + hexadecanol [peroxisome] + 2 NADP+ [peroxisome]. (No1), encoded by FAR2.
- pmet_HMR_0703 [peroxisome] + 1.292e-06 prot_Q8WVX9 [extracellular] → CoA [peroxisome] + hexadecanol [peroxisome] + 2 NADP+ [peroxisome]. (No2), encoded by FAR1.
- 2-acyl-1-alkyl-sn-glycero-3-phosphate + H2O → pmet_HMR_7598 in the cytosol. (arm), encoded by PLPP1 or LPIN2 or PLPPR2 or PLPPR3 or LPIN3 or LPIN1 or PLPP2 or PLPP5 or PLPP3 or PLPP4.
- 7.8468e-07 prot_O14494 [extracellular] + pmet_HMR_7598 [cytosol] → 1-alkyl-2-acylglycerol [cytosol] + Pi [cytosol]. (No1), encoded by PLPP1.
- 1-alkyl-2-acylglycerol + CDP-choline → pmet_HMR_7600 in the cytosol. (arm), encoded by CHPT1 or CEPT1.
- 0.99562 prot_Q8WUD6 [extracellular] + pmet_HMR_7600 [cytosol] → 1-radyl-2-acyl-sn-glycero-3-phosphocholine [cytosol] + CMP [cytosol]. (No1), encoded by CHPT1.
- 1-radyl-2-acyl-sn-glycero-3-phosphocholine + H2O → pmet_HMR_7615 in the cytosol. (arm), encoded by PLA2G4C or PLA2G12A or JMJD7-PLA2G4B or PLAAT3 or PLA2G6 or PLA2G4B.
- 1.3275e-08 prot_Q9UP65 [extracellular] + pmet_HMR_7615 [cytosol] → 1-organyl-2-lyso-sn-glycero-3-phosphocholine [cytosol] + fatty acid-LD-TG2 pool [cytosol]. (No1), encoded by PLA2G4C.
- 1-organyl-2-lyso-sn-glycero-3-phosphocholine + acyl-CoA-LD-TG2 pool → pmet_HMR_7614 in the cytosol. (arm), encoded by LPCAT2 or LPCAT3 or LPCAT1 or LPCAT4.
- 0.00038389 prot_Q7L5N7 [extracellular] + pmet_HMR_7614 [cytosol] → 1-radyl-2-acyl-sn-glycero-3-phosphocholine [cytosol] + CoA [cytosol]. (No1), encoded by LPCAT2.
- 0.00038389 prot_Q6P1A2 [extracellular] + pmet_HMR_7614 [cytosol] → 1-radyl-2-acyl-sn-glycero-3-phosphocholine [cytosol] + CoA [cytosol]. (No2), encoded by LPCAT3.
- 0.00038389 prot_Q8NF37 [extracellular] + pmet_HMR_7614 [cytosol] → 1-radyl-2-acyl-sn-glycero-3-phosphocholine [cytosol] + CoA [cytosol]. (No3), encoded by LPCAT1.
- 0.00038389 prot_Q643R3 [extracellular] + pmet_HMR_7614 [cytosol] → 1-radyl-2-acyl-sn-glycero-3-phosphocholine [cytosol] + CoA [cytosol]. (No4), encoded by LPCAT4.
- 1.3275e-08 prot_Q9BZM1 [extracellular] + pmet_HMR_7615 [cytosol] → 1-organyl-2-lyso-sn-glycero-3-phosphocholine [cytosol] + fatty acid-LD-TG2 pool [cytosol]. (No2), encoded by PLA2G12A.
- 0.00025253 prot_P53816 [extracellular] + pmet_HMR_7615 [cytosol] → 1-organyl-2-lyso-sn-glycero-3-phosphocholine [cytosol] + fatty acid-LD-TG2 pool [cytosol]. (No3), encoded by PLAAT3.
- 1.3275e-08 prot_O60733 [extracellular] + pmet_HMR_7615 [cytosol] → 1-organyl-2-lyso-sn-glycero-3-phosphocholine [cytosol] + fatty acid-LD-TG2 pool [cytosol]. (No4), encoded by PLA2G6.
- 1.3275e-08 prot_P0C869 [extracellular] + pmet_HMR_7615 [cytosol] → 1-organyl-2-lyso-sn-glycero-3-phosphocholine [cytosol] + fatty acid-LD-TG2 pool [cytosol]. (No5), encoded by PLA2G4B.
- 0.0046975 prot_Q9Y6K0 [extracellular] + pmet_HMR_7600 [cytosol] → 1-radyl-2-acyl-sn-glycero-3-phosphocholine [cytosol] + CMP [cytosol]. (No2), encoded by CEPT1.
- 7.8468e-07 prot_Q92539 [extracellular] + pmet_HMR_7598 [cytosol] → 1-alkyl-2-acylglycerol [cytosol] + Pi [cytosol]. (No2), encoded by LPIN2.
- 7.8468e-07 prot_Q96GM1 [extracellular] + pmet_HMR_7598 [cytosol] → 1-alkyl-2-acylglycerol [cytosol] + Pi [cytosol]. (No3), encoded by PLPPR2.
- 7.8468e-07 prot_Q6T4P5 [extracellular] + pmet_HMR_7598 [cytosol] → 1-alkyl-2-acylglycerol [cytosol] + Pi [cytosol]. (No4), encoded by PLPPR3.
- 7.8468e-07 prot_Q9BQK8 [extracellular] + pmet_HMR_7598 [cytosol] → 1-alkyl-2-acylglycerol [cytosol] + Pi [cytosol]. (No5), encoded by LPIN3.
- 7.8468e-07 prot_Q14693 [extracellular] + pmet_HMR_7598 [cytosol] → 1-alkyl-2-acylglycerol [cytosol] + Pi [cytosol]. (No6), encoded by LPIN1.
- 7.8468e-07 prot_O43688 [extracellular] + pmet_HMR_7598 [cytosol] → 1-alkyl-2-acylglycerol [cytosol] + Pi [cytosol]. (No7), encoded by PLPP2.
- 7.8468e-07 prot_Q8NEB5 [extracellular] + pmet_HMR_7598 [cytosol] → 1-alkyl-2-acylglycerol [cytosol] + Pi [cytosol]. (No8), encoded by PLPP5.
- 7.8468e-07 prot_O14495 [extracellular] + pmet_HMR_7598 [cytosol] → 1-alkyl-2-acylglycerol [cytosol] + Pi [cytosol]. (No9), encoded by PLPP3.
- 7.8468e-07 prot_Q5VZY2 [extracellular] + pmet_HMR_7598 [cytosol] → 1-alkyl-2-acylglycerol [cytosol] + Pi [cytosol]. (No10), encoded by PLPP4.
- 1-(1-alkenyl)-sn-glycero-3-phosphoethanolamine + acyl-CoA-LD-TG2 pool → pmet_HMR_7602 in the cytosol. (arm), encoded by LPCAT2 or LPCAT3 or LPCAT1 or LPCAT4.
- 0.00038389 prot_Q7L5N7 [extracellular] + pmet_HMR_7602 [cytosol] → CoA [cytosol] + O-1-alk-1-enyl-2-acyl-sn-glycero-3-phosphoethanolamine [cytosol]. (No1), encoded by LPCAT2.
- H2O + O-1-alk-1-enyl-2-acyl-sn-glycero-3-phosphoethanolamine → pmet_HMR_7603 in the cytosol. (arm), encoded by PLA2G4C or PLA2G12A or JMJD7-PLA2G4B or PLAAT3 or PLA2G6 or PLA2G4B.
- 1.3275e-08 prot_Q9UP65 [extracellular] + pmet_HMR_7603 [cytosol] → 1-(1-alkenyl)-sn-glycero-3-phosphoethanolamine [cytosol] + fatty acid-LD-TG2 pool [cytosol]. (No1), encoded by PLA2G4C.
- 1.3275e-08 prot_Q9BZM1 [extracellular] + pmet_HMR_7603 [cytosol] → 1-(1-alkenyl)-sn-glycero-3-phosphoethanolamine [cytosol] + fatty acid-LD-TG2 pool [cytosol]. (No2), encoded by PLA2G12A.
- 0.00025253 prot_P53816 [extracellular] + pmet_HMR_7603 [cytosol] → 1-(1-alkenyl)-sn-glycero-3-phosphoethanolamine [cytosol] + fatty acid-LD-TG2 pool [cytosol]. (No3), encoded by PLAAT3.
- 1.3275e-08 prot_O60733 [extracellular] + pmet_HMR_7603 [cytosol] → 1-(1-alkenyl)-sn-glycero-3-phosphoethanolamine [cytosol] + fatty acid-LD-TG2 pool [cytosol]. (No4), encoded by PLA2G6.
- 1.3275e-08 prot_P0C869 [extracellular] + pmet_HMR_7603 [cytosol] → 1-(1-alkenyl)-sn-glycero-3-phosphoethanolamine [cytosol] + fatty acid-LD-TG2 pool [cytosol]. (No5), encoded by PLA2G4B.
- CMP + O-1-alk-1-enyl-2-acyl-sn-glycero-3-phosphoethanolamine → pmet_HMR_7604_REV in the cytosol. (reversible) (arm), encoded by CEPT1 or SELENOI.
- 0.0046975 prot_Q9Y6K0 [extracellular] + pmet_HMR_7604_REV [cytosol] → 1-alkenyl-2-acylglycerol [cytosol] + CDP-ethanolamine [cytosol]. (reversible) (No1), encoded by CEPT1.
- 1-alkenyl-2-acylglycerol + CDP-ethanolamine → pmet_HMR_7604 in the cytosol. (arm), encoded by CEPT1 or SELENOI.
- 0.0046975 prot_Q9Y6K0 [extracellular] + pmet_HMR_7604 [cytosol] → CMP [cytosol] + O-1-alk-1-enyl-2-acyl-sn-glycero-3-phosphoethanolamine [cytosol]. (No1), encoded by CEPT1.
- 0.0046975 prot_Q9C0D9 [extracellular] + pmet_HMR_7604 [cytosol] → CMP [cytosol] + O-1-alk-1-enyl-2-acyl-sn-glycero-3-phosphoethanolamine [cytosol]. (No2), encoded by SELENOI.
- 0.0046975 prot_Q9C0D9 [extracellular] + pmet_HMR_7604_REV [cytosol] → 1-alkenyl-2-acylglycerol [cytosol] + CDP-ethanolamine [cytosol]. (reversible) (No2), encoded by SELENOI.
- 0.00038389 prot_Q6P1A2 [extracellular] + pmet_HMR_7602 [cytosol] → CoA [cytosol] + O-1-alk-1-enyl-2-acyl-sn-glycero-3-phosphoethanolamine [cytosol]. (No2), encoded by LPCAT3.
- 0.00038389 prot_Q8NF37 [extracellular] + pmet_HMR_7602 [cytosol] → CoA [cytosol] + O-1-alk-1-enyl-2-acyl-sn-glycero-3-phosphoethanolamine [cytosol]. (No3), encoded by LPCAT1.
- 0.00038389 prot_Q643R3 [extracellular] + pmet_HMR_7602 [cytosol] → CoA [cytosol] + O-1-alk-1-enyl-2-acyl-sn-glycero-3-phosphoethanolamine [cytosol]. (No4), encoded by LPCAT4.
- 1-alkyl-2-acetyl-sn-glycerol + CDP-choline → pmet_HMR_7610 in the cytosol. (arm), encoded by CHPT1 or CEPT1.
- 0.99562 prot_Q8WUD6 [extracellular] + pmet_HMR_7610 [cytosol] → 2-acetyl-1-alkyl-sn-glycero-3-phosphocholine [cytosol] + CMP [cytosol]. (No1), encoded by CHPT1.
- 2-acetyl-1-alkyl-sn-glycero-3-phosphocholine + CMP → pmet_HMR_7610_REV in the cytosol. (reversible) (arm), encoded by CHPT1 or CEPT1.
- 0.99562 prot_Q8WUD6 [extracellular] + pmet_HMR_7610_REV [cytosol] → 1-alkyl-2-acetyl-sn-glycerol [cytosol] + CDP-choline [cytosol]. (reversible) (No1), encoded by CHPT1.
- 0.0046975 prot_Q9Y6K0 [extracellular] + pmet_HMR_7610_REV [cytosol] → 1-alkyl-2-acetyl-sn-glycerol [cytosol] + CDP-choline [cytosol]. (reversible) (No2), encoded by CEPT1.
- 0.0046975 prot_Q9Y6K0 [extracellular] + pmet_HMR_7610 [cytosol] → 2-acetyl-1-alkyl-sn-glycero-3-phosphocholine [cytosol] + CMP [cytosol]. (No2), encoded by CEPT1.